Protein export - Thalassospira sp. B30-1
KEGG pathway thad03060
Organism: Thalassospira sp. B30-1 (Prokaryotes > Bacteria > Alphaproteobacteria > Thalassospira)
Projected from a reference pathway through KEGG orthologs, so not all of it need apply to this organism.
Only part of this genome's gene assignments is listed here.
Class: Genetic Information Processing > Folding, sorting and degradation

The protein export is the active transport of proteins from the cytoplasm to the exterior of the cell, or to the periplasmic compartment in Gram-negative bacteria. The sec dependent pathway is the general protein export system that transports newly synthesized proteins into or across the cell membrane. The translocation channel is formed from a conserved trimeric membrane protein complex, called the Sec61/SecY complex. The twin-arginine translocation (Tat) pathway is another protein transport system that transports folded proteins in bacteria, archaea, and chloroplasts. Many Tat systems comprise three functionally different membrane proteins, TatA, TatB, and TatC, but TatA and TatE seem to have overlapping functions, with TatA having by far the more important role.

Genes
- secA (IT971_19180): preprotein translocase subunit SecA [K03070; EC 7.4.2.8]
- secB (IT971_21315): preprotein translocase subunit SecB [K03071]
- secE (IT971_05715): preprotein translocase subunit SecE [K03073]
- secF (IT971_10000): preprotein translocase subunit SecF [K03074]
- secG (IT971_10975): preprotein translocase subunit SecG [K03075]
- secY (IT971_05880): preprotein translocase subunit SecY [K03076]
- lepB (IT971_10825): signal peptidase I [K03100; EC 3.4.21.89]
- lspA (IT971_18030): signal peptidase II [K03101; EC 3.4.23.36]
- ffh (IT971_01465): signal recognition particle subunit SRP54 [K03106; EC 3.6.5.4]
- ftsY (IT971_02660): fused signal recognition particle receptor [K03110]
- tatA (IT971_09950): sec-independent protein translocase protein TatA [K03116]
- tatB (IT971_09955): sec-independent protein translocase protein TatB [K03117]
- tatC (IT971_09960): sec-independent protein translocase protein TatC [K03118]
- yajC (IT971_09990): preprotein translocase subunit YajC [K03210]
- yidC (IT971_02635): YidC/Oxa1 family membrane protein insertase [K03217]
- secD (IT971_09805): SecD/SecF fusion protein [K12257]
